Metabolic pathways - Amycolatopsis albispora (part 3 of 9)
KEGG pathway aab01100
Organism: Amycolatopsis albispora (Prokaryotes > Bacteria > Actinomycetota > Amycolatopsis)
Genes are placed on KEGG's reference pathway by orthology. The organism may not use every step.

## Biotin biosynthesis, pimeloyl-ACP/CoA => biotin (module M00123, complete in this genome)
(5) Dethiobiotin <=> Biotin. Dethiobiotin + Sulfur donor + 2 S-Adenosyl-L-methionine + 2 e- + 2 H+ <=> Biotin + 2 L-Methionine + 2 5'-Deoxyadenosine (R01078, EC 2.8.1.6). Catalysed by biotin synthase: A4R43_17590.

## Galactonate degradation, De Ley-Doudoroff pathway, galactonate => glycerate-3P (module M00552, complete in this genome)
(1) D-Galactonate <=> 2-Dehydro-3-deoxy-D-galactonate. D-Galactonate <=> 2-Dehydro-3-deoxy-D-galactonate + H2O (R03033, EC 4.2.1.6). Catalysed by galactonate dehydratase: A4R43_10355, A4R43_40010.
(2) 2-Dehydro-3-deoxy-D-galactonate <=> 2-Dehydro-3-deoxy-6-phospho-D-galactonate. ATP + 2-Dehydro-3-deoxy-D-galactonate <=> ADP + 2-Dehydro-3-deoxy-6-phospho-D-galactonate (R03387, EC 2.7.1.58). Catalysed by 2-dehydro-3-deoxygalactonokinase: A4R43_40000.
(3) 2-Dehydro-3-deoxy-6-phospho-D-galactonate <=> D-Glyceraldehyde 3-phosphate. 2-Dehydro-3-deoxy-6-phospho-D-galactonate <=> Pyruvate + D-Glyceraldehyde 3-phosphate (R01064, EC 4.1.2.21). Catalysed by 2-dehydro-3-deoxyphosphogalactonate aldolase: A4R43_40005.
(4) D-Glyceraldehyde 3-phosphate <=> 3-Phospho-D-glyceroyl phosphate. Reaction R01061 (A4R43_04915), as in step 6 of module M00001.
(5) 3-Phospho-D-glyceroyl phosphate <=> 3-Phospho-D-glycerate. Reaction R01512 (pgk), as in step 7 of module M00001.

## Galactofuranan biosynthesis, decaprenyl phosphate + UDP-GlcNAc (+ dTDP-Rha/UDP-Galf) => GL-5 (module M00888, complete in this genome)
(1) Decaprenol phosphate + UDP-N-acetyl-D-glucosamine <=> GlcNAc-pyrophosphoryldecaprenol. UDP-N-acetyl-D-glucosamine + Decaprenol phosphate <=> UMP + GlcNAc-pyrophosphoryldecaprenol (R12075, EC 2.7.8.35). Catalysed by UDP-GlcNAc:undecaprenyl-phosphate/decaprenyl-phosphate GlcNAc-1-phosphate transferase: A4R43_22390.
(2) GlcNAc-pyrophosphoryldecaprenol + dTDP-L-rhamnose <=> Rhamnosyl-N-acetyl-glucosaminyl-decaprenyl diphosphate. dTDP-L-rhamnose + GlcNAc-pyrophosphoryldecaprenol <=> dTDP + Rhamnosyl-N-acetyl-glucosaminyl-decaprenyl diphosphate (R12077, EC 2.4.1.289). Catalysed by N-acetylglucosaminyl-diphospho-decaprenol L-rhamnosyltransferase: A4R43_33280, A4R43_35450.
(3) Rhamnosyl-N-acetyl-glucosaminyl-decaprenyl diphosphate + UDP-alpha-D-galactofuranose <=> Glycolipid 3. UDP-alpha-D-galactofuranose + Rhamnosyl-N-acetyl-glucosaminyl-decaprenyl diphosphate <=> UDP + Glycolipid 3 (R12078, EC 2.4.1.287). Catalysed by rhamnopyranosyl-N-acetylglucosaminyl-diphospho-decaprenol beta-1,3/1,4-galactofuranosyltransferase: A4R43_28080.
(4) Glycolipid 3 <=> Glycolipid 4. UDP-alpha-D-galactofuranose + Glycolipid 3 <=> UDP + Glycolipid 4 (R12079, EC 2.4.1.287). Catalysed by rhamnopyranosyl-N-acetylglucosaminyl-diphospho-decaprenol beta-1,3/1,4-galactofuranosyltransferase: A4R43_28080.
(5) Glycolipid 4 <=> Glycolipid 5. UDP-alpha-D-galactofuranose + Glycolipid 4 <=> UDP + Glycolipid 5 (R12080, EC 2.4.1.288). Catalysed by galactofuranosylgalactofuranosylrhamnosyl-N-acetylglucosaminyl-diphospho-decaprenol beta-1,5/1,6-galactofuranosyltransferase: A4R43_28120.

## GDP-D-Rha4N biosynthesis, Fru-6P => GDP-D-Rha4N (module M01006, complete in this genome)
(1) D-Fructose 6-phosphate <=> D-Mannose 6-phosphate. D-Mannose 6-phosphate <=> D-Fructose 6-phosphate (R00772, EC 5.3.1.8). Catalysed by mannose-6-phosphate isomerase: A4R43_20500, A4R43_23270.
(2) D-Mannose 6-phosphate <=> D-Mannose 1-phosphate (R01818, EC 5.4.2.8). Catalysed by phosphomannomutase: manB (A4R43_23285), A4R43_34945.
(3) D-Mannose 1-phosphate <=> GDP-mannose. GTP + D-Mannose 1-phosphate <=> Diphosphate + GDP-mannose (R00885, EC 2.7.7.13). Catalysed by mannose-1-phosphate guanylyltransferase: A4R43_35460.
(4) GDP-mannose <=> GDP-4-dehydro-6-deoxy-D-mannose. GDP-mannose <=> GDP-4-dehydro-6-deoxy-D-mannose + H2O (R00888, EC 4.2.1.47). Catalysed by GDPmannose 4,6-dehydratase: A4R43_38445.
(5) GDP-4-dehydro-6-deoxy-D-mannose <=> GDP-4-amino-4,6-dideoxy-alpha-D-mannose. GDP-4-amino-4,6-dideoxy-alpha-D-mannose + 2-Oxoglutarate <=> GDP-4-dehydro-6-deoxy-D-mannose + L-Glutamate (R10460, EC 2.6.1.102). Catalysed by perosamine synthetase: A4R43_07640, A4R43_38475.

## Adenine ribonucleotide biosynthesis, IMP => ADP,ATP (module M00049, complete in this genome)
(1) IMP <=> N6-(1,2-Dicarboxyethyl)-AMP. GTP + IMP + L-Aspartate <=> GDP + Orthophosphate + N6-(1,2-Dicarboxyethyl)-AMP (R01135, EC 6.3.4.4). Catalysed by adenylosuccinate synthase: A4R43_21260, A4R43_31655.
(2) N6-(1,2-Dicarboxyethyl)-AMP <=> AMP. N6-(1,2-Dicarboxyethyl)-AMP <=> Fumarate + AMP (R01083, EC 4.3.2.2). Catalysed by adenylosuccinate lyase: A4R43_31775.
(3) AMP <=> ADP. ATP + AMP <=> 2 ADP (R00127, EC 2.7.4.3). Catalysed by adenylate kinase: A4R43_33955.
(4) ADP <=> ATP. ATP + NDP <=> ADP + Nucleoside triphosphate (R00331, EC 2.7.4.6). Catalysed by nucleoside-diphosphate kinase: A4R43_39205.

## Entner-Doudoroff pathway, glucose-6P => glyceraldehyde-3P + pyruvate (module M00008, complete in this genome)
(1) beta-D-Glucose 6-phosphate <=> D-Glucono-1,5-lactone 6-phosphate. Reaction R02736 (A4R43_04955, A4R43_19300), as in step 1 of module M00004.
(2) D-Glucono-1,5-lactone 6-phosphate <=> 6-Phospho-D-gluconate. Reaction R02035 (A4R43_04945, A4R43_14420), as in step 2 of module M00004.
(3) 6-Phospho-D-gluconate <=> 2-Dehydro-3-deoxy-6-phospho-D-gluconate. 6-Phospho-D-gluconate <=> 2-Dehydro-3-deoxy-6-phospho-D-gluconate + H2O (R02036, EC 4.2.1.12). Catalysed by phosphogluconate dehydratase: A4R43_16945.
(4) 2-Dehydro-3-deoxy-6-phospho-D-gluconate <=> D-Glyceraldehyde 3-phosphate + Pyruvate (R05605, EC 4.1.2.14). Catalysed by 2-dehydro-3-deoxyphosphogluconate aldolase / (4S)-4-hydroxy-2-oxoglutarate aldolase: A4R43_16950.

## Assimilatory sulfate reduction, sulfate => H2S (module M00176, complete in this genome)
(1) Sulfate <=> Adenylyl sulfate. ATP + Sulfate <=> Diphosphate + Adenylyl sulfate (R00529, EC 2.7.7.4). Catalysed by bifunctional enzyme CysN/CysC: A4R43_37465; sulfate adenylyltransferase subunit 1: A4R43_39500; sulfate adenylyltransferase subunit 2: A4R43_37470, A4R43_39505.
(2) Adenylyl sulfate <=> 3'-Phosphoadenylyl sulfate. ATP + Adenylyl sulfate <=> ADP + 3'-Phosphoadenylyl sulfate (R00509, EC 2.7.1.25). Catalysed by bifunctional enzyme CysN/CysC: A4R43_37465.
(3) 3'-Phosphoadenylyl sulfate <=> Sulfite. Thioredoxin + 3'-Phosphoadenylyl sulfate <=> Thioredoxin disulfide + Sulfite + Adenosine 3',5'-bisphosphate (R02021, EC 1.8.4.8). Catalysed by phosphoadenosine phosphosulfate reductase: A4R43_39510.
(4) Sulfite <=> Hydrogen sulfide. Hydrogen sulfide + 6 Oxidized ferredoxin + 3 H2O <=> Sulfite + 6 Reduced ferredoxin + 6 H+ (R00859, EC 1.8.7.1). Catalysed by sulfite reductase (ferredoxin): A4R43_39515.

## Betaine biosynthesis, choline => betaine (module M00555, complete in this genome)
(1) Choline <=> Betaine aldehyde. Choline + Oxygen <=> Betaine aldehyde + Hydrogen peroxide (R01022, EC 1.1.3.17). Catalysed by choline oxidase: A4R43_14000.
(2) Betaine aldehyde <=> Betaine. Betaine aldehyde + NAD+ + H2O <=> Betaine + NADH + 2 H+ (R02565, EC 1.2.1.8). Catalysed by betaine-aldehyde dehydrogenase: A4R43_03745, A4R43_09555, A4R43_13945, A4R43_13990. Alternatively: Betaine aldehyde + NADP+ + H2O <=> Betaine + NADPH + 2 H+ (R02566, EC 1.2.1.8). Catalysed by betaine-aldehyde dehydrogenase: A4R43_03745, A4R43_09555, A4R43_13945, A4R43_13990. Alternatively: Betaine aldehyde + Oxygen + H2O <=> Betaine + Hydrogen peroxide (R08211, EC 1.1.3.17). Catalysed by choline oxidase: A4R43_14000.

## Glycine cleavage system (module M00621, complete in this genome)
(1) Glycine + Lipoylprotein <=> [Protein]-S8-aminomethyldihydrolipoyllysine + CO2 (R03425, EC 1.4.4.2). Catalysed by glycine cleavage system P protein (glycine dehydrogenase): A4R43_19160.
(2) [Protein]-S8-aminomethyldihydrolipoyllysine + Tetrahydrofolate <=> Dihydrolipoylprotein + 5,10-Methylenetetrahydrofolate + Ammonia (R04125, EC 2.1.2.10). Catalysed by glycine cleavage system T protein (aminomethyltransferase): A4R43_19155.
(3) Dihydrolipoylprotein <=> Lipoylprotein. Dihydrolipoylprotein + NAD+ <=> Lipoylprotein + NADH + H+ (R03815, EC 1.8.1.4). Catalysed by dihydrolipoyl dehydrogenase: A4R43_17820, A4R43_18940.
(4) From the substrate of step 2: Glycine + Tetrahydrofolate <=> Ammonia + 5,10-Methylenetetrahydrofolate. Glycine + Tetrahydrofolate + NAD+ <=> 5,10-Methylenetetrahydrofolate + Ammonia + CO2 + NADH + H+ (R01221, EC 1.4.1.27). Catalysed by glycine cleavage system P protein (glycine dehydrogenase): A4R43_19160; dihydrolipoyl dehydrogenase: A4R43_17820, A4R43_18940; glycine cleavage system T protein (aminomethyltransferase): A4R43_19155; glycine cleavage system H protein: A4R43_11260, A4R43_19150.

## Galactose degradation, Leloir pathway, galactose => alpha-D-glucose-1P (module M00632, complete in this genome)
(1) D-Galactose <=> alpha-D-Galactose (R10619, EC 5.1.3.3). Catalysed by aldose 1-epimerase: A4R43_10380, A4R43_25565.
(2) alpha-D-Galactose <=> alpha-D-Galactose 1-phosphate. ATP + alpha-D-Galactose <=> ADP + alpha-D-Galactose 1-phosphate (R01092, EC 2.7.1.6). Catalysed by galactokinase: A4R43_16690.
(3) alpha-D-Galactose 1-phosphate + UDP-glucose <=> UDP-alpha-D-galactose + D-Glucose 1-phosphate. UDP-glucose + alpha-D-Galactose 1-phosphate <=> D-Glucose 1-phosphate + UDP-alpha-D-galactose (R00955, EC 2.7.7.12). Catalysed by UDPglucose--hexose-1-phosphate uridylyltransferase: A4R43_25040.
(4) UDP-alpha-D-galactose <=> UDP-glucose. UDP-glucose <=> UDP-alpha-D-galactose (R00291, EC 5.1.3.2). Catalysed by UDP-glucose 4-epimerase: A4R43_16695, A4R43_28305, A4R43_32835.

## Catechol ortho-cleavage, catechol => 3-oxoadipate (module M00568, complete in this genome)
(1) Catechol <=> cis,cis-Muconate. Catechol + Oxygen <=> cis,cis-Muconate (R00817, EC 1.13.11.1). Catalysed by catechol 1,2-dioxygenase: A4R43_02990.
(2) cis,cis-Muconate <=> (S)-5-Oxo-2,5-dihydrofuran-2-acetate (R06989, EC 5.5.1.1). Catalysed by muconate cycloisomerase: A4R43_19000.
(3) (S)-5-Oxo-2,5-dihydrofuran-2-acetate <=> 2-Oxo-2,3-dihydrofuran-5-acetate (R06990, EC 5.3.3.4). Catalysed by muconolactone D-isomerase: A4R43_02995.
(4) 2-Oxo-2,3-dihydrofuran-5-acetate <=> 3-Oxoadipate. 2-Oxo-2,3-dihydrofuran-5-acetate + H2O <=> 3-Oxoadipate (R02991, EC 3.1.1.24). Catalysed by 3-oxoadipate enol-lactonase: A4R43_12030, A4R43_19365.

## Leucine biosynthesis, 2-oxoisovalerate => 2-oxoisocaproate (module M00432, complete in this genome)
(1) 3-Methyl-2-oxobutanoic acid + Acetyl-CoA <=> alpha-Isopropylmalate. alpha-Isopropylmalate + CoA <=> Acetyl-CoA + 3-Methyl-2-oxobutanoic acid + H2O (R01213, EC 2.3.3.13). Catalysed by 2-isopropylmalate synthase: A4R43_19945, A4R43_27355.
(2) alpha-Isopropylmalate => (2R,3S)-3-Isopropylmalate. alpha-Isopropylmalate <=> 2-Isopropylmaleate + H2O (R03968, EC 4.2.1.33). Catalysed by 3-isopropylmalate/(R)-2-methylmalate dehydratase large subunit: A4R43_19595; 3-isopropylmalate/(R)-2-methylmalate dehydratase small subunit: A4R43_19590. Then: (2R,3S)-3-Isopropylmalate <=> 2-Isopropylmaleate + H2O (R04001, EC 4.2.1.33). Catalysed by 3-isopropylmalate/(R)-2-methylmalate dehydratase large subunit: A4R43_19595; 3-isopropylmalate/(R)-2-methylmalate dehydratase small subunit: A4R43_19590.
(3) (2R,3S)-3-Isopropylmalate <=> 4-Methyl-2-oxopentanoate. (2R,3S)-3-Isopropylmalate + NAD+ <=> (2S)-2-Isopropyl-3-oxosuccinate + NADH + H+ (R04426, EC 1.1.1.85). Catalysed by 3-isopropylmalate dehydrogenase: A4R43_01520, A4R43_02055, A4R43_02075, A4R43_19950. Then: 4-Methyl-2-oxopentanoate + CO2 <=> (2S)-2-Isopropyl-3-oxosuccinate (R01652). Non-enzymatic.

## Fatty acid biosynthesis, initiation (module M00082, complete in this genome)
(1) Acetyl-CoA <=> Malonyl-CoA. ATP + Acetyl-CoA + HCO3- <=> ADP + Orthophosphate + Malonyl-CoA (R00742, EC 6.4.1.2). Catalysed by acetyl-CoA carboxylase biotin carboxyl carrier protein: A4R43_23135; acetyl-CoA/propionyl-CoA/long-chain acyl-CoA carboxylase, biotin carboxylase, biotin carboxyl carrier protein: A4R43_35050; acetyl-CoA/propionyl-CoA carboxylase carboxyl transferase subunit: A4R43_05600, A4R43_37755.
(2) Malonyl-CoA <=> Malonyl-[acyl-carrier protein]. Malonyl-CoA + Acyl-carrier protein <=> CoA + Malonyl-[acyl-carrier protein] (R01626, EC 2.3.1.39). Catalysed by [acyl-carrier-protein] S-malonyltransferase: A4R43_18070.
(3) From the substrate of step 1: Acetyl-CoA <=> Acetyl-[acyl-carrier protein]. Reaction R01624. No gene is listed for this step.
(4) Acetyl-[acyl-carrier protein] + Malonyl-[acyl-carrier protein] <=> Acetoacetyl-[acp]. Acetyl-[acyl-carrier protein] + Malonyl-[acyl-carrier protein] <=> Acetoacetyl-[acp] + CO2 + Acyl-carrier protein (R04355, EC 2.3.1.179). Catalysed by 3-oxoacyl-[acyl-carrier-protein] synthase II: A4R43_12645, A4R43_18085, A4R43_38625.
  Alternative to steps 3-4: Acetyl-CoA + Malonyl-[acyl-carrier protein] <=> Acetoacetyl-[acp]. Acetyl-CoA + Malonyl-[acyl-carrier protein] <=> Acetoacetyl-[acp] + CoA + CO2 (R10707, EC 2.3.1.180). Catalysed by 3-oxoacyl-[acyl-carrier-protein] synthase III: A4R43_02275, A4R43_12715, A4R43_18075, A4R43_27920, A4R43_37650.

## Lipoic acid biosynthesis, plants and bacteria, octanoyl-ACP => dihydrolipoyl-E2/H (module M00881, complete in this genome)
(1) Octanoyl-[acp] <=> [Lipoyl-carrier protein E2]-N6-octanoyl-L-lysine. Octanoyl-[acp] + Lipoyl-carrier protein E2 <=> [Lipoyl-carrier protein E2]-N6-octanoyl-L-lysine + Acyl-carrier protein (R12427, EC 2.3.1.181). Catalysed by lipoyl(octanoyl) transferase: A4R43_17860.
(2) [Lipoyl-carrier protein E2]-N6-octanoyl-L-lysine <=> Enzyme N6-(dihydrolipoyl)lysine. [Lipoyl-carrier protein E2]-N6-octanoyl-L-lysine + [Fe-S] cluster scaffold protein carrying a [4Fe-4S]2+ cluster + 2 S-Adenosyl-L-methionine + 2 Reduced [2Fe-2S] ferredoxin + 8 H+ <=> Enzyme N6-(dihydrolipoyl)lysine + [Fe-S] cluster scaffold protein + 2 Hydrogen sulfide + 4 Fe2+ + 2 L-Methionine + 2 5'-Deoxyadenosine + 2 Oxidized [2Fe-2S] ferredoxin (R12423, EC 2.8.1.8). Catalysed by lipoyl synthase: A4R43_17885, A4R43_19140.
(3) From the substrate of step 1: Octanoyl-[acp] <=> [Glycine cleavage system H]-N6-octanoyl-L-lysine. Octanoyl-[acp] + Glycine cleavage system H <=> [Glycine cleavage system H]-N6-octanoyl-L-lysine + Acyl-carrier protein (R12428, EC 2.3.1.181). Catalysed by lipoyl(octanoyl) transferase: A4R43_17860.
(4) [Glycine cleavage system H]-N6-octanoyl-L-lysine <=> Dihydrolipoylprotein. [Glycine cleavage system H]-N6-octanoyl-L-lysine + [Fe-S] cluster scaffold protein carrying a [4Fe-4S]2+ cluster + 2 S-Adenosyl-L-methionine + 2 Reduced [2Fe-2S] ferredoxin + 8 H+ <=> Dihydrolipoylprotein + [Fe-S] cluster scaffold protein + 2 Hydrogen sulfide + 4 Fe2+ + 2 L-Methionine + 2 5'-Deoxyadenosine + 2 Oxidized [2Fe-2S] ferredoxin (R12424, EC 2.8.1.8). Catalysed by lipoyl synthase: A4R43_17885, A4R43_19140.

## Proline metabolism (module M00972, complete in this genome)
(1) L-Ornithine <=> L-Glutamate 5-semialdehyde. L-Ornithine + 2-Oxoglutarate <=> L-Glutamate 5-semialdehyde + L-Glutamate (R00667, EC 2.6.1.13). Catalysed by ornithine--oxo-acid transaminase: rocD (A4R43_13645).
(2) L-Glutamate 5-semialdehyde <=> (S)-1-Pyrroline-5-carboxylate. L-Glutamate 5-semialdehyde <=> (S)-1-Pyrroline-5-carboxylate + H2O (R03314). Non-enzymatic.
(3) (S)-1-Pyrroline-5-carboxylate <=> L-Proline. L-Proline + NAD+ <=> (S)-1-Pyrroline-5-carboxylate + NADH + H+ (R01248, EC 1.5.1.2). Catalysed by pyrroline-5-carboxylate reductase: A4R43_32825. Alternatively: L-Proline + NADP+ <=> (S)-1-Pyrroline-5-carboxylate + NADPH + H+ (R01251, EC 1.5.1.2). Catalysed by pyrroline-5-carboxylate reductase: A4R43_32825.
(4) L-Proline <=> (S)-1-Pyrroline-5-carboxylate. L-Proline + Quinone <=> (S)-1-Pyrroline-5-carboxylate + Hydroquinone (R01253, EC 1.5.5.2). Catalysed by proline dehydrogenase: A4R43_09065, A4R43_32815.

## Guanine ribonucleotide degradation, GMP => Urate (module M00959, complete in this genome)
(1) GMP <=> Guanosine. GMP + H2O <=> Guanosine + Orthophosphate (R01227, EC 3.1.3.5). Catalysed by 5'-nucleotidase: A4R43_31250; 5'-nucleotidase: A4R43_25895; 5'/3'-nucleotidase: A4R43_05465.
(2) Guanosine <=> Guanine. Guanosine + Orthophosphate <=> Guanine + alpha-D-Ribose 1-phosphate (R02147, EC 2.4.2.1). Catalysed by purine-nucleoside phosphorylase: A4R43_34955; purine-nucleoside/S-methyl-5'-thioadenosine phosphorylase / adenosine deaminase: A4R43_16505.
(3) Guanine <=> Xanthine. Guanine + H2O <=> Xanthine + Ammonia (R01676, EC 3.5.4.3). Catalysed by guanine deaminase: A4R43_06015.
(4) Xanthine <=> Urate. Reaction R02103 (A4R43_02660, A4R43_03785, A4R43_06280, A4R43_02655, A4R43_03790, A4R43_06285, A4R43_00015, A4R43_02650, A4R43_06290), as in step 1 of module M00546.

## Serine biosynthesis, glycerate-3P => serine (module M00020, complete in this genome)
(1) 3-Phospho-D-glycerate <=> 3-Phosphonooxypyruvate. 3-Phospho-D-glycerate + NAD+ <=> 3-Phosphonooxypyruvate + NADH + H+ (R01513, EC 1.1.1.95). Catalysed by D-3-phosphoglycerate dehydrogenase / 2-oxoglutarate reductase: A4R43_02115, A4R43_19960, A4R43_36900.
(2) 3-Phosphonooxypyruvate <=> O-Phospho-L-serine. O-Phospho-L-serine + 2-Oxoglutarate <=> 3-Phosphonooxypyruvate + L-Glutamate (R04173, EC 2.6.1.52). Catalysed by phosphoserine aminotransferase: A4R43_02450, A4R43_25680.
(3) O-Phospho-L-serine <=> L-Serine. O-Phospho-L-serine + H2O <=> L-Serine + Orthophosphate (R00582, EC 3.1.3.3). Catalysed by phosphoserine phosphatase: A4R43_36255.

## C10-C20 isoprenoid biosynthesis, bacteria (module M00364, complete in this genome)
(1) Dimethylallyl diphosphate + Isopentenyl diphosphate <=> Geranyl diphosphate. Dimethylallyl diphosphate + Isopentenyl diphosphate <=> Diphosphate + Geranyl diphosphate (R01658, EC 2.5.1.1). Catalysed by geranylgeranyl diphosphate synthase, type I: A4R43_09310, A4R43_11565, A4R43_17060.
(2) Geranyl diphosphate + Isopentenyl diphosphate <=> trans,trans-Farnesyl diphosphate. Geranyl diphosphate + Isopentenyl diphosphate <=> Diphosphate + trans,trans-Farnesyl diphosphate (R02003, EC 2.5.1.10). Catalysed by geranylgeranyl diphosphate synthase, type I: A4R43_09310, A4R43_11565, A4R43_17060.
(3) trans,trans-Farnesyl diphosphate + Isopentenyl diphosphate <=> Geranylgeranyl diphosphate. trans,trans-Farnesyl diphosphate + Isopentenyl diphosphate <=> Diphosphate + Geranylgeranyl diphosphate (R02061, EC 2.5.1.29). Catalysed by geranylgeranyl diphosphate synthase, type I: A4R43_09310, A4R43_11565, A4R43_17060.

## Polyamine biosynthesis, arginine => ornithine => putrescine (module M00134, complete in this genome)
(1) L-Arginine <=> L-Ornithine. L-Arginine + H2O <=> L-Ornithine + Urea (R00551, EC 3.5.3.1). Catalysed by arginase: A4R43_20440, A4R43_38270. Alternatively: Reaction R13308 (A4R43_33255), as in step 6 of module M00978.
(2) L-Ornithine <=> Putrescine. L-Ornithine <=> Putrescine + CO2 (R00670, EC 4.1.1.17). Catalysed by ornithine decarboxylase: A4R43_16195.

## Proline biosynthesis, glutamate => proline (module M00015, complete in this genome)
(1) L-Glutamate <=> L-Glutamyl 5-phosphate. ATP + L-Glutamate <=> ADP + L-Glutamyl 5-phosphate (R00239, EC 2.7.2.11). Catalysed by glutamate 5-kinase: A4R43_39270.
(2) L-Glutamyl 5-phosphate <=> L-Glutamate 5-semialdehyde. L-Glutamate 5-semialdehyde + Orthophosphate + NADP+ <=> L-Glutamyl 5-phosphate + NADPH + H+ (R03313, EC 1.2.1.41). Catalysed by glutamate-5-semialdehyde dehydrogenase: A4R43_20615.
(3) L-Glutamate 5-semialdehyde <=> (S)-1-Pyrroline-5-carboxylate. L-Glutamate 5-semialdehyde <=> (S)-1-Pyrroline-5-carboxylate + H2O (R03314). Non-enzymatic.
(4) (S)-1-Pyrroline-5-carboxylate <=> L-Proline. Reaction R01251 (A4R43_32825), as in step 3 of module M00972.

## Propanoyl-CoA metabolism, propanoyl-CoA => succinyl-CoA (module M00741, complete in this genome)
(1) Propanoyl-CoA <=> (S)-Methylmalonyl-CoA. ATP + Propanoyl-CoA + HCO3- <=> ADP + Orthophosphate + (S)-Methylmalonyl-CoA (R01859, EC 6.4.1.3). Catalysed by propionyl-CoA carboxylase beta subunit: A4R43_35355; acetyl-CoA/propionyl-CoA/long-chain acyl-CoA carboxylase, biotin carboxylase, biotin carboxyl carrier protein: A4R43_35050; acetyl-CoA/propionyl-CoA carboxylase carboxyl transferase subunit: A4R43_05600, A4R43_37755; propionyl-CoA/long-chain acyl-CoA carboxylase carboxyl transferase subunit: A4R43_35135; acyl-CoA carboxylase epsilon subunit: A4R43_35130.
(2) (S)-Methylmalonyl-CoA <=> (R)-Methylmalonyl-CoA. (R)-Methylmalonyl-CoA <=> (S)-Methylmalonyl-CoA (R02765, EC 5.1.99.1). Catalysed by methylmalonyl-CoA/ethylmalonyl-CoA epimerase: A4R43_20560.
(3) (R)-Methylmalonyl-CoA <=> Succinyl-CoA (R00833, EC 5.4.99.2). Catalysed by methylmalonyl-CoA mutase: A4R43_34965, A4R43_34970.

## Pyruvate oxidation, pyruvate => acetyl-CoA (module M00307, complete in this genome)
(1) Pyruvate + Thiamin diphosphate => 2-(alpha-Hydroxyethyl)thiamine diphosphate. Pyruvate + Thiamin diphosphate <=> 2-(alpha-Hydroxyethyl)thiamine diphosphate + CO2 (R00014, EC 1.2.4.1, 2.2.1.6). Catalysed by pyruvate dehydrogenase E1 component: A4R43_18030; acetolactate synthase I/II/III large subunit: A4R43_07875, A4R43_12655, A4R43_12745, A4R43_13940, A4R43_20000, A4R43_22715, A4R43_22825, A4R43_32420; acetolactate synthase I/III small subunit: A4R43_19995.
(2) 2-(alpha-Hydroxyethyl)thiamine diphosphate + Enzyme N6-(lipoyl)lysine <=> [Dihydrolipoyllysine-residue acetyltransferase] S-acetyldihydrolipoyllysine + Thiamin diphosphate (R03270, EC 1.2.4.1). Catalysed by pyruvate dehydrogenase E1 component: A4R43_18030.
(3) [Dihydrolipoyllysine-residue acetyltransferase] S-acetyldihydrolipoyllysine => Acetyl-CoA + Enzyme N6-(dihydrolipoyl)lysine. Acetyl-CoA + Enzyme N6-(dihydrolipoyl)lysine <=> CoA + [Dihydrolipoyllysine-residue acetyltransferase] S-acetyldihydrolipoyllysine (R02569, EC 2.3.1.12). Catalysed by pyruvate dehydrogenase E2 component (dihydrolipoyllysine-residue acetyltransferase): A4R43_17825, A4R43_41765.
  Alternative to steps 1-3: Pyruvate <=> Acetyl-CoA. Pyruvate + CoA + NAD+ <=> Acetyl-CoA + CO2 + NADH + H+ (R00209, EC 1.2.1.104). Catalysed by pyruvate dehydrogenase E1 component: A4R43_18030; dihydrolipoyl dehydrogenase: A4R43_17820, A4R43_18940; pyruvate dehydrogenase E2 component (dihydrolipoyllysine-residue acetyltransferase): A4R43_17825, A4R43_41765. Alternatively: 2 Reduced ferredoxin + Acetyl-CoA + CO2 + 2 H+ <=> 2 Oxidized ferredoxin + Pyruvate + CoA (R01196, EC 1.2.7.11). Catalysed by 2-oxoglutarate/2-oxoacid ferredoxin oxidoreductase subunit alpha: A4R43_33240; 2-oxoglutarate/2-oxoacid ferredoxin oxidoreductase subunit beta: A4R43_33235.
(4) Enzyme N6-(dihydrolipoyl)lysine <=> Enzyme N6-(lipoyl)lysine. Reaction R07618 (A4R43_17820, A4R43_18940), as in step 6 of module M00009.

## Phosphatidylcholine (PC) biosynthesis, PE => PC (module M00091, complete in this genome)
(1) Phosphatidylethanolamine <=> Phosphatidyl-N-methylethanolamine. S-Adenosyl-L-methionine + Phosphatidylethanolamine <=> S-Adenosyl-L-homocysteine + Phosphatidyl-N-methylethanolamine (R02056, EC 2.1.1.17). Catalysed by phosphatidylethanolamine/phosphatidyl-N-methylethanolamine N-methyltransferase: A4R43_11690.
(2) Phosphatidyl-N-methylethanolamine <=> Phosphatidyl-N-dimethylethanolamine. S-Adenosyl-L-methionine + Phosphatidyl-N-methylethanolamine <=> S-Adenosyl-L-homocysteine + Phosphatidyl-N-dimethylethanolamine (R03424, EC 2.1.1.71). Catalysed by phosphatidylethanolamine/phosphatidyl-N-methylethanolamine N-methyltransferase: A4R43_11690.
(3) Phosphatidyl-N-dimethylethanolamine <=> Phosphatidylcholine. S-Adenosyl-L-methionine + Phosphatidyl-N-dimethylethanolamine <=> S-Adenosyl-L-homocysteine + Phosphatidylcholine (R01320, EC 2.1.1.71). Catalysed by phosphatidylethanolamine/phosphatidyl-N-methylethanolamine N-methyltransferase: A4R43_11690.

## Phosphatidylethanolamine (PE) biosynthesis, PA => PS => PE (module M00093, complete in this genome)
(1) Phosphatidate <=> CDP-diacylglycerol. CTP + Phosphatidate <=> Diphosphate + CDP-diacylglycerol (R01799, EC 2.7.7.41). Catalysed by phosphatidate cytidylyltransferase: A4R43_18375.
(2) CDP-diacylglycerol <=> Phosphatidylserine. CDP-diacylglycerol + L-Serine <=> CMP + Phosphatidylserine (R01800, EC 2.7.8.8). Catalysed by CDP-diacylglycerol---serine O-phosphatidyltransferase: A4R43_26105.
(3) Phosphatidylserine <=> Phosphatidylethanolamine. Phosphatidylserine <=> Phosphatidylethanolamine + CO2 (R02055, EC 4.1.1.65). Catalysed by phosphatidylserine decarboxylase: A4R43_26100.

## Glycogen biosynthesis, glucose-1P => glycogen/starch (module M00854, complete in this genome)
(1) D-Glucose 1-phosphate <=> UDP-glucose. UTP + D-Glucose 1-phosphate <=> Diphosphate + UDP-glucose (R00289, EC 2.7.7.9). Catalysed by UTP--glucose-1-phosphate uridylyltransferase: A4R43_24950.
(2) UDP-glucose <=> Amylose. UDP-glucose + Amylose <=> UDP + Amylose (R00292, EC 2.4.1.11). Catalysed by glycogen synthase: A4R43_20205.
(3) From the substrate of step 1: D-Glucose 1-phosphate <=> ADP-glucose. Reaction R00948. No gene is listed for this step.
(4) ADP-glucose <=> Amylose. Reaction R02421. No gene is listed for this step.
(5) Amylose <=> Starch (R02110, EC 2.4.1.18). Catalysed by 1,4-alpha-glucan branching enzyme: A4R43_20165.

## Cysteine biosynthesis, serine => cysteine (module M00021, complete in this genome)
(1) L-Serine <=> O-Acetyl-L-serine. L-Serine + Acetyl-CoA <=> O-Acetyl-L-serine + CoA (R00586, EC 2.3.1.30). Catalysed by serine O-acetyltransferase: A4R43_37010.
(2) O-Acetyl-L-serine + Hydrogen sulfide <=> L-Cysteine. O-Acetyl-L-serine + Hydrogen sulfide <=> L-Cysteine + Acetate (R00897, EC 2.5.1.47). Catalysed by cysteine synthase: A4R43_37180.

## Cobalamin biosynthesis, aerobic, uroporphyrinogen III => precorrin 2 => cobyrinate a,c-diamide (module M00925, partly present)
(1) Uroporphyrinogen III <=> Precorrin 2. Reaction R03194 (A4R43_11295, A4R43_32930), as in step 6 of module M00846.
(2) Precorrin 2 <=> Precorrin 3A. S-Adenosyl-L-methionine + Precorrin 2 <=> S-Adenosyl-L-homocysteine + Precorrin 3A + H+ (R03948, EC 2.1.1.130). Catalysed by precorrin-2 C20-methyltransferase / precorrin-3B C17-methyltransferase: A4R43_41510.
(3) Precorrin 3A <=> Precorrin 3B. Precorrin 3A + Oxygen + NADH + H+ <=> Precorrin 3B + NAD+ + H2O (R05217, EC 1.14.13.83). Catalysed by precorrin-3B synthase: A4R43_41500.
(4) Precorrin 3B <=> Precorrin 4. S-Adenosyl-L-methionine + Precorrin 3B <=> S-Adenosyl-L-homocysteine + Precorrin 4 (R05180, EC 2.1.1.131). Catalysed by precorrin-2 C20-methyltransferase / precorrin-3B C17-methyltransferase: A4R43_41510.
(5) Precorrin 4 <=> Precorrin 5. S-Adenosyl-L-methionine + Precorrin 4 <=> S-Adenosyl-L-homocysteine + Precorrin 5 (R05181, EC 2.1.1.133). Catalysed by precorrin-4/cobalt-precorrin-4 C11-methyltransferase: A4R43_41530.
(6) Precorrin 5 <=> Precorrin 6X. Precorrin 6X + Acetate + S-Adenosyl-L-homocysteine <=> Precorrin 5 + S-Adenosyl-L-methionine + H2O (R05219, EC 2.1.1.152). Catalysed by precorrin-6A synthase: A4R43_37610.
(7) Precorrin 6X <=> Precorrin 6Y. Precorrin 6Y + NADP+ <=> Precorrin 6X + NADPH + H+ (R05150, EC 1.3.1.54). Catalysed by precorrin-6A/cobalt-precorrin-6A reductase: A4R43_41520.
(8) Precorrin 6Y <=> Precorrin 8X. 2 S-Adenosyl-L-methionine + Precorrin 6Y <=> 2 S-Adenosyl-L-homocysteine + Precorrin 8X + CO2 (R05149, EC 2.1.1.132). Catalysed by precorrin-6B C5,15-methyltransferase / cobalt-precorrin-6B C5,C15-methyltransferase: A4R43_41535.
(9) Precorrin 8X <=> Hydrogenobyrinate (R05177, EC 5.4.99.61). Catalysed by precorrin-8X/cobalt-precorrin-8 methylmutase: cobH (A4R43_41505).
(10) Hydrogenobyrinate <=> Hydrogenobyrinate a,c diamide. Hydrogenobyrinate + 2 L-Glutamine + 2 ATP + 2 H2O <=> Hydrogenobyrinate a,c diamide + 2 Orthophosphate + 2 L-Glutamate + 2 ADP (R05224, EC 6.3.5.9). Catalysed by cobyrinic acid a,c-diamide synthase: A4R43_41550.
(11) Hydrogenobyrinate a,c diamide <=> Cob(II)yrinate a,c diamide. Hydrogenobyrinate a,c diamide + Cobalt ion + ATP + H2O <=> Cob(II)yrinate a,c diamide + Orthophosphate + ADP + H+ (R05227, EC 6.6.1.2). Catalysed by cobaltochelatase CobN: cobN (A4R43_41480).

## Methionine salvage pathway (module M00034, partly present)
(1) L-Methionine <=> S-Adenosyl-L-methionine. Orthophosphate + Diphosphate + S-Adenosyl-L-methionine <=> ATP + L-Methionine + H2O (R00177, EC 2.5.1.6). Catalysed by S-adenosylmethionine synthetase: A4R43_04765.
(2) S-Adenosyl-L-methionine <=> S-Adenosylmethioninamine. S-Adenosyl-L-methionine + H+ <=> S-Adenosylmethioninamine + CO2 (R00178, EC 4.1.1.50). Catalysed by S-adenosylmethionine decarboxylase: A4R43_16200.
(3) S-Adenosylmethioninamine <=> 5'-Methylthioadenosine. S-Adenosylmethioninamine + Putrescine <=> 5'-Methylthioadenosine + Spermidine (R01920, EC 2.5.1.16). Catalysed by spermidine synthase: A4R43_13840, A4R43_16205.
(4) 5'-Methylthioadenosine <=> 5-Methylthio-D-ribose. 5'-Methylthioadenosine + H2O <=> Adenine + 5-Methylthio-D-ribose (R01401, EC 3.2.2.9). Catalysed by adenosylhomocysteine nucleosidase: A4R43_15050.
(5) 5-Methylthio-D-ribose <=> S-Methyl-5-thio-D-ribose 1-phosphate. Reaction R04143. No gene is listed for this step.
  Alternative to steps 4-5: 5'-Methylthioadenosine <=> S-Methyl-5-thio-D-ribose 1-phosphate. 5'-Methylthioadenosine + Orthophosphate <=> Adenine + S-Methyl-5-thio-D-ribose 1-phosphate (R01402, EC 2.4.2.28). Catalysed by purine-nucleoside/S-methyl-5'-thioadenosine phosphorylase / adenosine deaminase: A4R43_16505.
(6) S-Methyl-5-thio-D-ribose 1-phosphate <=> S-Methyl-5-thio-D-ribulose 1-phosphate (R04420, EC 5.3.1.23). Catalysed by methylthioribose-1-phosphate isomerase: A4R43_35070, A4R43_37910.
(7) S-Methyl-5-thio-D-ribulose 1-phosphate <=> 2,3-Diketo-5-methylthiopentyl-1-phosphate. S-Methyl-5-thio-D-ribulose 1-phosphate <=> 2,3-Diketo-5-methylthiopentyl-1-phosphate + H2O (R07392, EC 4.2.1.109). Catalysed by methylthioribulose-1-phosphate dehydratase: A4R43_35060.
(8) 2,3-Diketo-5-methylthiopentyl-1-phosphate <=> 2-Hydroxy-3-keto-5-methylthiopentenyl-1-phosphate. Reaction R07393. No gene is listed for this step.
(9) 2-Hydroxy-3-keto-5-methylthiopentenyl-1-phosphate <=> 1,2-Dihydroxy-5-(methylthio)pent-1-en-3-one. Reaction R07394. No gene is listed for this step.
  Alternative to steps 8-9: 2,3-Diketo-5-methylthiopentyl-1-phosphate <=> 1,2-Dihydroxy-5-(methylthio)pent-1-en-3-one. 2,3-Diketo-5-methylthiopentyl-1-phosphate + H2O <=> 1,2-Dihydroxy-5-(methylthio)pent-1-en-3-one + Orthophosphate (R07395, EC 3.1.3.77). Catalysed by enolase-phosphatase E1: A4R43_35065.
(10) 1,2-Dihydroxy-5-(methylthio)pent-1-en-3-one <=> 4-Methylthio-2-oxobutanoic acid. 1,2-Dihydroxy-5-(methylthio)pent-1-en-3-one + Oxygen <=> 4-Methylthio-2-oxobutanoic acid + Formate (R07364, EC 1.13.11.54). Catalysed by 1,2-dihydroxy-3-keto-5-methylthiopentene dioxygenase: A4R43_35055.
(11) 4-Methylthio-2-oxobutanoic acid => L-Methionine. Reaction R07396 or R12507. No gene is listed for this step.

## Methionine biosynthesis, aspartate => homoserine => methionine (module M00017, partly present)
(1) L-Aspartate <=> 4-Phospho-L-aspartate. Reaction R00480 (A4R43_27335), as in step 1 of module M00016.
(2) 4-Phospho-L-aspartate <=> L-Aspartate 4-semialdehyde. Reaction R02291 (A4R43_27330), as in step 2 of module M00016.
(3) L-Aspartate 4-semialdehyde <=> L-Homoserine. Reaction R01773 (A4R43_22455), as in step 3 of module M00018. Alternatively: Reaction R01775 (A4R43_22455), as in step 3 of module M00018.
(4) L-Homoserine <=> O-Succinyl-L-homoserine. Succinyl-CoA + L-Homoserine <=> CoA + O-Succinyl-L-homoserine (R01777, EC 2.3.1.46). Catalysed by homoserine O-acetyltransferase/O-succinyltransferase: A4R43_22950.
(5) O-Succinyl-L-homoserine <=> L-Cystathionine. O-Succinyl-L-homoserine + L-Cysteine <=> L-Cystathionine + Succinate (R03260, EC 2.5.1.48). Catalysed by cystathionine gamma-synthase: A4R43_23715, A4R43_29060.
(6) From the product of step 3: L-Homoserine <=> O-Phospho-L-homoserine. Reaction R01771 (A4R43_22445), as in step 4 of module M00018.
(7) O-Phospho-L-homoserine <=> L-Cystathionine. Reaction R13363. No gene is listed for this step.
(8) L-Cystathionine <=> L-Homocysteine. Reaction R01286. No gene is listed for this step.
(9) L-Homocysteine <=> L-Methionine. 5-Methyltetrahydrofolate + L-Homocysteine <=> Tetrahydrofolate + L-Methionine (R00946, EC 2.1.1.13). Catalysed by 5-methyltetrahydrofolate--homocysteine methyltransferase: A4R43_10880, A4R43_40915. Alternatively: 5-Methyltetrahydropteroyltri-L-glutamate + L-Homocysteine <=> Tetrahydropteroyltri-L-glutamate + L-Methionine (R04405, EC 2.1.1.14). Catalysed by 5-methyltetrahydropteroyltriglutamate--homocysteine methyltransferase: A4R43_05175.

## Heme biosynthesis, plants and bacteria, glutamate => heme (module M00121, partly present)
(1) L-Glutamate <=> L-Glutamyl-tRNA(Glu). tRNA(Glu) + L-Glutamate + ATP <=> L-Glutamyl-tRNA(Glu) + Diphosphate + AMP (R05578, EC 6.1.1.17). Catalysed by glutamyl-tRNA synthetase: A4R43_19930.
(2) L-Glutamyl-tRNA(Glu) <=> (S)-4-Amino-5-oxopentanoate. Reaction R04109 (A4R43_32920), as in step 1 of module M00926.
(3) (S)-4-Amino-5-oxopentanoate <=> 5-Aminolevulinate. Reaction R02272 (A4R43_09335, A4R43_32955), as in step 2 of module M00926.
(4) 5-Aminolevulinate <=> Porphobilinogen. Reaction R00036 (A4R43_32935), as in step 3 of module M00926.
(5) Porphobilinogen <=> Hydroxymethylbilane. Reaction R00084 (A4R43_32925), as in step 4 of module M00926.
(6) Hydroxymethylbilane <=> Uroporphyrinogen III. Reaction R03165 (A4R43_35915, A4R43_35940, A4R43_32930), as in step 5 of module M00926.
(7) Uroporphyrinogen III <=> Coproporphyrinogen III. Reaction R03197 (A4R43_13830), as in step 6 of module M00926.
(8) Coproporphyrinogen III <=> Protoporphyrinogen IX. Reaction R03220 or R06895. No gene is listed for this step.
(9) Protoporphyrinogen IX <=> Protoporphyrin. Protoporphyrinogen IX + 3 Oxygen <=> Protoporphyrin + 3 Hydrogen peroxide (R03222, EC 1.3.3.4). Catalysed by protoporphyrinogen/coproporphyrinogen III oxidase: A4R43_13825, A4R43_40775.
(10) Protoporphyrin <=> Heme. Protoporphyrin + Fe2+ <=> Heme + 2 H+ (R00310, EC 4.98.1.1). Catalysed by protoporphyrin/coproporphyrin ferrochelatase: A4R43_11015.

## Phenylacetate degradation, phenylaxetate => acetyl-CoA/succinyl-CoA (module M00878, partly present)
(1) Phenylacetic acid <=> Phenylacetyl-CoA. ATP + Phenylacetic acid + CoA <=> AMP + Diphosphate + Phenylacetyl-CoA (R02539, EC 6.2.1.30). Catalysed by phenylacetate-CoA ligase: A4R43_26415.
